Purine metabolism in Lacticaseibacillus paracasei
Subsystem of Lactobacillus paracasei strain 1316.rep1_LPAR (Tjmoutinho/Lactobacillus), a genome-scale metabolic model of Lacticaseibacillus paracasei. It holds 52 reactions and 39 genes.
The model file names no subsystems; reactions are grouped by the subsystem or pathway that their identifiers have in BiGG, VMH, KEGG or MetaCyc, so a group may be only a fragment of its pathway.

reaction | equation | compartment | EC | gene rule | PMID
rxn00062_c: ATP phosphohydrolase (protein-secreting) | H2O + ATP → ADP + Phosphate + H+ | cytosol | 3.6.1.15, 3.6.1.3, 3.6.1.5 | 1597_._17_._peg_._1287 or 1597_._17_._peg_._749 | -
rxn00242_c: guanosine-3',5'-bis(diphosphate) 3'-diphosphohydrolase | H2O + Guanosine 3',5'-bis(diphosphate) → PPi + GDP | cytosol | 3.1.7.2 | 1597_._17_._peg_._2618 | -
rxn00097_c: ATP:AMP phosphotransferase | ATP + AMP + H+ ⇌ 2 ADP | cytosol | 2.7.4.3 | 1597_._17_._peg_._209 | -
rxn05234_c: 2'-Deoxyguanosine 5'-triphosphate:oxydized-thioredoxin 2'-oxidoreductase | GTP + trdrd → H2O + dGTP + trdox | cytosol | 1.17.4.2 | 1597_._17_._peg_._1389 | -
rxn01353_c: ATP:dGDP phosphotransferase | ATP + dGDP ⇌ ADP + dGTP | cytosol | 2.7.4.6 | 1597_._17_._peg_._1152 | -
rxn01444_c: ATP:deoxyguanosine 5'-phosphotransferase | ATP + Deoxyguanosine ⇌ ADP + H+ + dGMP | cytosol | 2.7.1.113 | (1597_._17_._peg_._915 and 1597_._17_._peg_._915) or 1597_._17_._peg_._915 | -
rxn01509_c: ATP:(d)GMP phosphotransferase | ATP + H+ + dGMP ⇌ ADP + dGDP | cytosol | 2.7.4.12, 2.7.4.8 | 1597_._17_._peg_._663 or 1597_._17_._peg_._663 | -
rxn00790_c: 5-phosphoribosylamine:diphosphate phospho-alpha-D-ribosyltransferase (glutamate-amidating) | H2O + L-Glutamine + PRPP → PPi + L-Glutamate + H+ + 5-Phosphoribosylamine | cytosol | 2.4.2.14 | 1597_._17_._peg_._353 or 1597_._17_._peg_._2447 | -
rxn02895_c: 5-Phospho-D-ribosylamine:glycine ligase (ADP-forming) | ATP + Glycine + 5-Phosphoribosylamine → ADP + Phosphate + H+ + GAR | cytosol | 6.3.4.13 | 1597_._17_._peg_._357 | -
rxn03004_c: 10-Formyltetrahydrofolate:5'-phosphoribosylglycinamide formyltransferase | 10-Formyltetrahydrofolate + GAR ⇌ H+ + Tetrahydrofolate + N-Formyl-GAR | cytosol | 2.1.2.2 | 1597_._17_._peg_._355 or 1597_._17_._peg_._355 | -
rxn03137_c: 10-Formyltetrahydrofolate:5'-phosphoribosyl-5-amino-4-imidazolecarboxamide formyltransferase | 10-Formyltetrahydrofolate + AICAR ⇌ Tetrahydrofolate + FAICAR | cytosol | 2.1.2.3 | 1597_._17_._peg_._356 and 1597_._17_._peg_._356 | -
rxn00832_c: IMP 1,2-hydrolase (decyclizing) | H2O + IMP ⇌ FAICAR | cytosol | 2.1.2.3, 3.5.4.10 | 1597_._17_._peg_._356 and 1597_._17_._peg_._356 | -
rxn03084_c: 5'-Phosphoribosylformylglycinamide:L-glutamine amido-ligase (ADP-forming) | H2O + ATP + L-Glutamine + N-Formyl-GAR → ADP + Phosphate + L-Glutamate + H+ + 5'-Phosphoribosylformylglycinamidine | cytosol | 6.3.5.3 | 1597_._17_._peg_._350 and 1597_._17_._peg_._351 and 1597_._17_._peg_._352 | -
rxn02937_c: 2-(Formamido)-N1-(5-phosphoribosyl)acetamidine cyclo-ligase (ADP-forming) | ATP + 5'-Phosphoribosylformylglycinamidine ⇌ ADP + Phosphate + H+ + AIR | cytosol | 6.3.3.1 | 1597_._17_._peg_._354 or 1597_._17_._peg_._354 | -
rxn00237_c: ATP:GDP phosphotransferase | ATP + GDP ⇌ ADP + GTP | cytosol | 2.7.4.6 | 1597_._17_._peg_._1152 | -
rxn01548_c: guanosine:phosphate alpha-D-ribosyltransferase | Phosphate + Guanosine ⇌ Guanine + Ribose 1-phosphate | cytosol | 2.4.2.1, 2.4.2.15 | 1597_._17_._peg_._1901 | -
rxn00915_c: GMP:diphosphate 5-phospho-alpha-D-ribosyltransferase | PRPP + Guanine → PPi + H+ + GMP | cytosol | 2.4.2.22, 2.4.2.7, 2.4.2.8 | 1597_._17_._peg_._1652 | -
rxn00837_c: inosine-5'-phosphate:NADP+ oxidoreductase (aminating) | NADPH + 2 H+ + GMP → NADP + NH3 + IMP | cytosol | 1.6.6.8, 1.7.1.7 | 1597_._17_._peg_._2487 | -
rxn00838_c: IMP:L-aspartate ligase (GDP-forming) | GTP + L-Aspartate + IMP → Phosphate + GDP + 2 H+ + Adenylosuccinate | cytosol | 6.3.4.4 | 1597_._17_._peg_._2979 | -
rxn00800_c: N6-(1,2-dicarboxyethyl)AMP AMP-lyase (fumarate-forming) | Adenylosuccinate ⇌ AMP + Fumarate | cytosol | 4.3.2.2 | 1597_._17_._peg_._543 or 1597_._17_._peg_._543 | -
rxn03136_c: 1-(5'-Phosphoribosyl)-5-amino-4-(N-succinocarboxamide)-imidazole AMP-lyase | SAICAR ⇌ H+ + Fumarate + AICAR | cytosol | 4.3.2.2 | 1597_._17_._peg_._543 or 1597_._17_._peg_._543 | -
rxn00834_c: IMP:NAD+ oxidoreductase | H2O + NAD + IMP ⇌ NADH + H+ + XMP | cytosol | 1.1.1.205 | 1597_._17_._peg_._1592 | -
rxn00239_c: ATP:GMP phosphotransferase | ATP + H+ + GMP ⇌ ADP + GDP | cytosol | 2.7.4.8 | 1597_._17_._peg_._663 or 1597_._17_._peg_._663 | -
rxn01446_c: Deoxyguanosine:orthophosphate ribosyltransferase | Phosphate + Deoxyguanosine ⇌ Guanine + deoxyribose-1-phosphate | cytosol | 2.4.2.1, 2.4.2.4 | 1597_._17_._peg_._1901 | -
rxn01225_c: Guanine aminohydrolase | H2O + H+ + Guanine → NH3 + XAN | cytosol | 3.5.4.3 | 1597_._17_._peg_._2269 or 1597_._17_._peg_._1966 | -
rxn01544_c: XMP:pyrophosphate phosphoribosyltransferase | PRPP + XAN → PPi + H+ + XMP | cytosol | 2.4.2.22, 2.4.2.8 | 1597_._17_._peg_._1652 or 1597_._17_._peg_._540 | -
rxn01649_c: Xanthosine:orthophosphate ribosyltransferase | Phosphate + Xanthosine ⇌ XAN + Ribose 1-phosphate | cytosol | 2.4.2.-, 2.4.2.1 | 1597_._17_._peg_._1901 | -
rxn01358_c: inosine:phosphate alpha-D-ribosyltransferase | Phosphate + Inosine ⇌ HYXN + Ribose 1-phosphate | cytosol | 2.4.2.1, 2.4.2.15 | 1597_._17_._peg_._1901 | -
rxn00836_c: IMP:diphosphate phospho-D-ribosyltransferase | PRPP + HYXN → PPi + H+ + IMP | cytosol | 2.4.2.8 | 1597_._17_._peg_._1652 | -
rxn01985_c: Deoxyinosine:orthophosphate ribosyltransferase | Phosphate + Deoxyinosine ⇌ HYXN + deoxyribose-1-phosphate | cytosol | 2.4.2.1, 2.4.2.4 | 1597_._17_._peg_._1901 | -
rxn01859_c: Deoxyadenosine:orthophosphate ribosyltransferase | Phosphate + Deoxyadenosine ⇌ Adenine + deoxyribose-1-phosphate | cytosol | 2.4.2.1 | 1597_._17_._peg_._1901 | -
rxn00139_c: AMP:diphosphate phospho-D-ribosyltransferase | PRPP + Adenine → PPi + AMP + H+ | cytosol | 2.4.2.7, 2.4.2.8 | 1597_._17_._peg_._1522 | -
rxn01138_c: Adenosine:phosphate alpha-D-ribosyltransferase | Phosphate + Adenosine ⇌ Adenine + Ribose 1-phosphate | cytosol | 2.4.2.1 | 1597_._17_._peg_._1901 | -
rxn06205_c: urate-3-ribonucleoside:phosphate D-ribosyltransferase | Phosphate + Urate-3-ribonucleoside ⇌ Urate + Ribose 1-phosphate | cytosol | 2.4.2.16 | 1597_._17_._peg_._1965 | -
rxn03147_c: 1-(5-Phosphoribosyl)-5-amino-4-carboxyimidazole:L-aspartate ligase (ADP-forming) | ATP + L-Aspartate + 5'-Phosphoribosyl-4-carboxy-5-aminoimidazole → ADP + Phosphate + H+ + SAICAR | cytosol | 6.3.2.6 | 1597_._17_._peg_._349 or 1597_._17_._peg_._354 | -
rxn00515_c: ATP:IDP phosphotransferase | ATP + IDP ⇌ ADP + ITP | cytosol | 2.7.4.6 | 1597_._17_._peg_._1152 | -
rxn00775_c: ADPribose ribophosphohydrolase | H2O + ADPribose → AMP + 2 H+ + ribose-5-phosphate | cytosol | 3.6.1.-, 3.6.1.13, 3.6.1.21 | 1597_._17_._peg_._2004 or 1597_._17_._peg_._395 | -
rxn01508_c: ATP:deoxyadenosine 5'-phosphotransferase | ATP + Deoxyadenosine ⇌ ADP + H+ + dAMP | cytosol | 2.7.1.76 | 1597_._17_._peg_._915 and 1597_._17_._peg_._915 | -
rxn01127_c: ATP:dAMP phosphotransferase | ATP + H+ + dAMP ⇌ ADP + dADP | cytosol | 2.7.4.11, 2.7.4.3 | 1597_._17_._peg_._209 | -
rxn00839_c: ATP:dADP phosphotransferase | ATP + dADP ⇌ ADP + dATP | cytosol | 2.7.4.6 | 1597_._17_._peg_._1152 | -
rxn05231_c: 2'-Deoxyadenosine 5'-diphosphate:oxidized-thioredoxin 2'-oxidoreductase | ADP + trdrd → H2O + dADP + trdox | cytosol | 1.17.4.1 | 1597_._17_._peg_._1161 and 1597_._17_._peg_._2038 and 1597_._17_._peg_._2039 | -
rxn00303_c: ATP:GTP 3'-diphosphotransferase | ATP + GTP ⇌ AMP + 2 H+ + Guanosine 5'-triphosphate,3'-diphosphate | cytosol | 2.7.6.5 | 1597_._17_._peg_._2618 or 1597_._17_._peg_._2478 | -
rxn00065_c: ATP diphosphate-lyase (cyclizing; 3',5'-cyclic-AMP-forming) | ATP → PPi + H+ + cAMP | cytosol | 4.6.1.1 | 1597_._17_._peg_._2477 or 1597_._17_._peg_._2477 | -
rxn02521_c: 2',3'-Cyclic AMP 3'-nucleotidohydrolase | H2O + 2',3'-Cyclic AMP → H+ + 3'-AMP | cytosol | 3.1.4.16 | 1597_._17_._peg_._2128 | -
rxn03483_c: 2',3'-Cyclic GMP 3'-nucleotidohydrolase | H2O + 2',3'-Cyclic GMP → H+ + Gp | cytosol | 3.1.4.16 | 1597_._17_._peg_._2128 | -
rxn00134_c: ATP:adenosine 5'-phosphotransferase | ATP + Adenosine ⇌ ADP + AMP + H+ | cytosol | 2.7.1.20, 2.7.1.74 | 1597_._17_._peg_._586 | -
rxn05233_c: 2'-Deoxyguanosine 5'-diphosphate:oxidized-thioredoxin 2'-oxidoreductase | GDP + trdrd → H2O + dGDP + trdox | cytosol | 1.17.4.1 | 1597_._17_._peg_._1161 and 1597_._17_._peg_._2038 and 1597_._17_._peg_._2039 | -
rxn04453_c: 5-Hydroxyisourate amidohydrolase | H2O + 5-Hydroxyisourate → H+ + 5-Hydroxy-2-oxo-4-ureido-2,5-dihydro-1H-imidazole-5-carboxylate | cytosol | 3.5.2.17 | 1597_._17_._peg_._2022 | -
rxn04457_c: rxn04457 | 5-Hydroxy-2-oxo-4-ureido-2,5-dihydro-1H-imidazole-5-carboxylate → CO2 + (R)-Allantoin | cytosol | - | - | -
rxn01858_c: Deoxyadenosine aminohydrolase | H2O + H+ + Deoxyadenosine → NH3 + Deoxyinosine | cytosol | 3.5.4.4 | 1597_._17_._peg_._1966 | -
rxn01137_c: Adenosine aminohydrolase | H2O + H+ + Adenosine → NH3 + Inosine | cytosol | 3.5.4.4 | 1597_._17_._peg_._1966 | -
rxn05232_c: 2'-Deoxyadenosine 5'-triphosphate:oxydized-thioredoxin 2'-oxidoreductase | ATP + trdrd → H2O + dATP + trdox | cytosol | 1.17.4.2 | 1597_._17_._peg_._1389 | -

Genes: 1597_._17_._peg_._1652, 1597_._17_._peg_._1287, 1597_._17_._peg_._749, 1597_._17_._peg_._1901, 1597_._17_._peg_._543, 1597_._17_._peg_._2618, 1597_._17_._peg_._2487, 1597_._17_._peg_._209, 1597_._17_._peg_._1389, 1597_._17_._peg_._915, 1597_._17_._peg_._1522, 1597_._17_._peg_._353, 1597_._17_._peg_._2447, 1597_._17_._peg_._1152, 1597_._17_._peg_._2979, 1597_._17_._peg_._663, 1597_._17_._peg_._349, 1597_._17_._peg_._354, 1597_._17_._peg_._540, 1597_._17_._peg_._356, 1597_._17_._peg_._2004, 1597_._17_._peg_._395, 1597_._17_._peg_._357, 1597_._17_._peg_._1965, 1597_._17_._peg_._1161, 1597_._17_._peg_._2038, 1597_._17_._peg_._2039, 1597_._17_._peg_._2478, 1597_._17_._peg_._2477, 1597_._17_._peg_._2128, 1597_._17_._peg_._1592, 1597_._17_._peg_._350, 1597_._17_._peg_._351, 1597_._17_._peg_._352, 1597_._17_._peg_._586, 1597_._17_._peg_._2022, 1597_._17_._peg_._2269, 1597_._17_._peg_._1966, 1597_._17_._peg_._355